# Nitrogen cycle - Variovorax xiamenensis
KEGG pathway vaw01310
Organism: Variovorax xiamenensis (Prokaryotes > Bacteria > Betaproteobacteria > Variovorax)
Projected from a reference pathway through KEGG orthologs, so not all of it need apply to this organism.
Only part of this genome's gene assignments is listed here.
Class: Pathway map

This map is essentially the same as map00910 Nitrogen metabolism, but an emphasis here is how chemical compounds are transformed as a biogeochemical cycle and how different microorganisms are involved in specific transformation processes represented by KEGG module M numbers. They include: nitrogen fixation of converting atmospheric nitrogen to ammonia by diazotrophs, such as Rhizobium and Klebsiella, nitrification or oxidation of ammonia to nitrite and nitrate by denitrifying bacteria, such as Nitrosospira, denitrification or reduction of nitrate ultimately to molecular nitrogen by denitrifying bacteria, such as Pseudomonas, dissimilatory nitrate reduction from nitrate to ammonia by many bacteria including Enterobacteria, and annamox or anaerobic ammonium oxidation for conversion of nitrite and ammonium ion directly to molecular nitrogen by certain Planctomycetota. In the nitrogen cycle, eukaryotes are involved only in the energy-consuming assimilatory nitrate reduction. More details of organism groups responsible for each transformation step can be viewed from Taxonomy mapping.

Reactions
* Nitrite => Ammonia. Ammonia + 3 NAD+ + 2 H2O <=> Nitrite + 3 NADH + 3 H+ (R00787, EC 1.7.1.4). Catalysed by nitrite reductase [NAD(P)H] small subunit: nirD (SFB74_11935); nitrite reductase [NAD(P)H] large subunit: nirB (SFB74_11945).

Modules complete in this genome
* Assimilatory nitrate reduction, nitrate => ammonia (M00531)
